Pathway: Cationic antimicrobial peptide (CAMP) resistance - Bacillus anthracis CDC 684
KEGG pathway bah01503
Organism: Bacillus anthracis CDC 684 (Prokaryotes > Bacteria > Bacilli > Bacillus)
Derived from the reference map by orthology, which does not show that the pathway is active here.
Class: Human Diseases > Drug resistance: antimicrobial

Cationic antimicrobial peptides (CAMPs) play an important role in host defense against microbial infection and are key components of the innate immune response. These are found among all classes of life ranging from prokaryotes to humans. In addition to the natural peptides, thousands of synthetic variants have been produced. CAMPs weaken the integrity of the bacterial inner and outer membranes and subsequently kill bacterial cells. On the other hand, bacteria have developed a number of mechanisms against CAMPs. These resistance mechanisms include decreased affinity to CAMPs by substitution of anionic cell surface constituents with cationic molecules; biosynthesis and crosslinking of cell envelope components; external trapping mechanisms that bind or neutralize the CAMPs by direct secretion of proteins, or the release of CAMPs binding molecules from the host cell surface; membrane efflux pumps; and production of peptidases.

Interactions and regulation (reference wiring, genes placed by orthology)
  Key: -> activation, -| inhibition, => induced expression, =| repressed expression, --- binding, -+- dissociation, ..> indirect effect, -/- lost interaction, ... state change.
  dltD2/dltD --- dltB
  dltC --- D-Alanine

Genes
  BAMEG_B0048: surface-layer N-acetylmuramoyl-L-alanine amidase [K01448; EC 3.5.1.28]
  BAMEG_3664: surface-layer N-acetylmuramoyl-L-alanine amidase [K01448; EC 3.5.1.28]
  BAMEG_2155: N-acetylmuramoyl-L-alanine amidase, family 3 [K01448; EC 3.5.1.28]
  cwlD (BAMEG_0163): N-acetylmuramoyl-L-alanine amidase CwlD [K01448; EC 3.5.1.28]
  BAMEG_2072: N-acetylmuramoyl-L-alanine amidase, family 3 [K01448; EC 3.5.1.28]
  BAMEG_2774: N-acetylmuramoyl-L-alanine amidase, family 3 [K01448; EC 3.5.1.28]
  dltA (BAMEG_3204): D-alanine--poly(phosphoribitol) ligase, subunit 1 [K03367; EC 6.1.1.13]
  dltB (BAMEG_3205): D-alanyl-lipoteichoic acid biosynthesis protein DltB [K03739]
  dltC (BAMEG_3206): D-alanine--poly(phosphoribitol) ligase, subunit 2 [K14188; EC 6.1.1.13]
  dltD2 (BAMEG_1750): dltD protein [K03740]
  dltD (BAMEG_3207): D-alanyl-lipoteichoic acid biosynthesis protein DltD [K03740]
  BAMEG_3108: putative lysylphosphatidylglycerol synthetase MprF [K14205; EC 2.3.2.3]
